One subsystem of 2_gapfilling_blastp (AuReMe/MeneVal), a genome-scale metabolic model of an organism or community that the file does not name: 3 reactions and 4 genes.

1. Acetyl-coenzyme A synthetase
   CoA + ATP + acetate => AMP + acetyl-CoA + diphosphate  (cytosol)
   Genes: c5064

2. Malate synthase G
   glyoxylate + acetyl-CoA + H2O => H+ + (S)-malate + CoA  (cytosol)
   Genes: (c3705) or (c4971)

3. NAD-dependent malic enzyme
   (S)-malate + NAD+ => pyruvate + CO2 + NADH  (cytosol)
   Genes: c1912

Subsystem: chitin degradation to ethanol